AGORA2 Escherichia coli MS 85 1: Pyruvate metabolism
Organism: Escherichia coli MS 85 1
34 reactions and 70 genes.

1. L-Citramalyl-CoA hydro-lyase (3SCITMCOAHL)
   (3S)-citramalyl-CoA(5-) ⇌ H2O + itaconyl-CoA(5-)  (cytosol)
   Genes: HMPREF9350_RS10270

2. aldehyde dehydrogenase (aminoacetaldehyde, nad[c]) (AACGLYDH), EC 1.2.1.3
   Aminoacetaldehyde + H2O + NAD+ ⇌ Glycine + 2 H+ + NADH  (cytosol)
   Genes: WP_001323994.1 or WP_000183978.1 or WP_000314002.1 or WP_001075711.1
   MetaNetX MNXR27865

3. (R)-Acetoin racemase (ACTNR)
   (R)-Acetoin ⇌ (S)-Acetoin  (cytosol)
   Genes: WP_000816280.1 or HMPREF9350_RS16455

4. 2-Oxogluterate synthase (AKGS), EC 1.2.4.2, 1.8.1.4, 2.3.1.61
   CO2 + NADH + Succinyl-CoA → 2-Oxoglutarate + CoA + NAD+  (cytosol)
   Genes: HMPREF9350_RS25725 or HMPREF9350_RS25720
   MetaNetX MNXR595

5. alcohol dehydrogenase (glycerol) (ALCD19), EC 1.1.1.1
   D-Glyceraldehyde + H+ + NADH ⇌ Glycerol + NAD+  (cytosol)
   Genes: WP_000737352.1 or HMPREF9350_RS11495 or HMPREF9350_RS17980 or WP_000855625.1 or HMPREF9350_RS07890 or HMPREF9350_RS14210 or HMPREF9350_RS05235
   MetaNetX MNXR68334

6. Lactaldehyde Dehydrogenase (LCADi), EC 1.2.1.22
   H2O + (S)-lactaldehyde + NAD+ → 2 H+ + L-lactate + NADH  (cytosol)
   Genes: HMPREF9350_RS07895 or HMPREF9350_RS05320
   Rhea 14280; KEGG R01446; MetaNetX MNXR101018

7. S lactate acetaldehyde lyase formate forming (LACL)
   L-lactate → Acetaldehyde + Formate  (cytosol)
   Genes: HMPREF9350_RS15395

8. acetaldehyde dehydrogenase (acetylating) (ACALD), EC 1.2.1.10
   Acetaldehyde + CoA + NAD+ ⇌ Acetyl-CoA + H+ + NADH  (cytosol)
   Genes: HMPREF9350_RS18765 or WP_000044314.1 or HMPREF9350_RS11495
   MetaNetX MNXR353

9. Acetyl-CoA:carbon-dioxide ligase (ADP-forming) (ACCOACL), EC 6.4.1.2
   Acetyl-CoA + Carboxybiotin-carboxyl-carrier protein → Holocarboxylase (biotin covalent bound to Lys residue of apoC) + Malonyl-CoA  (cytosol)
   Genes: HMPREF9350_RS12940 and HMPREF9350_RS11685
   MetaNetX MNXR48676

10. Pyruvate-flavodoxin oxidoreductase (EC 1.2.7.-) (POR4), EC 1.2.7.1
   Acetyl-CoA + CO2 + Reduced ferredoxin ⇌ CoA + Oxidized ferredoxin + H+ + Pyruvate  (cytosol)
   Genes: HMPREF9350_RS05720
   MetaNetX MNXR84837

11. 2-aceto-2-hydroxybutanoate synthase (ACHBS), EC 2.2.1.6
   2-Oxobutanoate + H+ + Pyruvate → (S)-2-Aceto-2-hydroxybutanoate + CO2  (cytosol)
   Genes: WP_000168480.1 or WP_001315617.1
   MetaNetX MNXR76182

12. 4-hydroxy-2-oxohexanoate pyruvate-lyase (propanal-forming) (HOHPL)
   Propanal + Pyruvate ⇌ 4-Hydroxy-2-oxohexanoate  (cytosol)
   Genes: WP_001013499.1 or HMPREF9350_RS17850

13. D-Lactate Dehydrogenase (LDH_D), EC 1.1.1.28
   D-lactate + NAD+ ⇌ H+ + NADH + Pyruvate  (cytosol)
   Genes: (HMPREF9350_RS05735 or WP_000097369.1 or HMPREF9350_RS13830) or (HMPREF9350_RS05735 or HMPREF9350_RS13830 or WP_000097369.1)
   Rhea 16372; KEGG R00704; MetaNetX MNXR101037

14. pyruvate formate lyase (PFL), EC 2.3.1.54
   CoA + Pyruvate → Acetyl-CoA + Formate  (cytosol)
   Genes: (HMPREF9350_RS21100 or HMPREF9350_RS24920 or HMPREF9350_RS24320 or HMPREF9350_RS05970) or (HMPREF9350_RS24915 or HMPREF9350_RS24325 or HMPREF9350_RS05975)
   MetaNetX MNXR4175

15. phosphotransacetylase (PTAr), EC 2.3.1.8
   Acetyl-CoA + phosphate ⇌ Acetyl phosphate + CoA  (cytosol)
   Genes: WP_000086722.1 or WP_000582978.1 or HMPREF9350_RS13035
   MetaNetX MNXR4502

16. acetate kinase (ACKr), EC 2.7.2.1
   Acetate + ATP ⇌ Acetyl phosphate + ADP  (cytosol)
   Genes: (WP_000095707.1 or HMPREF9350_RS13040 or HMPREF9350_RS21095) or (WP_024198467.1 or HMPREF9350_RS21095)
   MetaNetX MNXR390

17. acylphosphatase (2) (ACYP_2), EC 3.6.1.7
   Acetyl phosphate + H2O → Acetate + H+ + phosphate  (cytosol)
   Genes: HMPREF9350_RS0125945
   MetaNetX MNXR461

18. Pyrophosphate:acetate phosphotransferase (PPIACPT)
   Acetate + Diphosphate → Acetyl phosphate + phosphate  (cytosol)
   Genes: WP_000661649.1 or HMPREF9350_RS17990 or WP_000855388.1 or HMPREF9350_RS17080
   MetaNetX MNXR8294

19. Formate-hydrogen lyase (FHL), EC 1.2.1.2, 1.12.1.2
   Formate + H+ → CO2 + Hydrogen  (cytosol)
   MetaNetX MNXR68996

20. pyruvate oxidase (POX), EC 1.2.2.2
   H2O + Pyruvate + Ubiquinone-8 → Acetate + CO2 + Ubiquinol-8  (cytosol)
   Genes: HMPREF9350_RS24480
   MetaNetX MNXR55841

21. pyruvate oxidase (PYROX), EC 1.2.3.3
   H+ + O2 + phosphate + Pyruvate → Acetyl phosphate + CO2 + Hydrogen peroxide  (cytosol)
   Genes: WP_000815362.1
   MetaNetX MNXR4372

22. L-Lactate dehydrogenase, irreversible (L_LACD)
   2 Ferricytochrome c + L-lactate → 2 Ferrocytochrome C + 2 H+ + Pyruvate  (cytosol)
   Genes: HMPREF9350_RS07790

23. L-Lactate dehydrogenase (ubiquinone) (L_LACD2), EC 1.1.2.3
   L-lactate + Ubiquinone-8 → Pyruvate + Ubiquinol-8  (cytosol)
   Genes: HMPREF9350_RS07790
   MetaNetX MNXR55668

24. L-Lactate dehydrogenase (menaquinone) (L_LACD3), EC 1.1.2.3
   L-lactate + Menaquinone 8 → Menaquinol 8 + Pyruvate  (cytosol)
   Genes: HMPREF9350_RS07790
   MetaNetX MNXR69304

25. Lactaldehyde reductase (glycolaldehyde) (LCAR2)
   glycolaldehyde + H+ + NADH ⇌ 1,2-Ethanediol + NAD+  (cytosol)
   Genes: WP_000013588.1 or HMPREF9350_RS20165
   MetaNetX MNXR14888

26. Malic Enzyme (NADP) (ME2), EC 1.1.1.40
   L-malate + NADP+ → CO2 + NADPH + Pyruvate  (cytosol)
   Genes: WP_000342642.1 or HMPREF9350_RS18725
   Rhea 18256; KEGG R00216; MetaNetX MNXR101443

27. Dihydroxyacetone phosphotransferase (DHAPT), EC 2.7.1.121
   glycerone + Phosphoenolpyruvate → Dihydroxyacetone phosphate + Pyruvate  (cytosol)
   Genes: HMPREF9350_RS11290 or HMPREF9350_RS11290 or HMPREF9350_RS11290 or HMPREF9350_RS11295 or HMPREF9350_RS11290 or HMPREF9350_RS11300
   MetaNetX MNXR1539

28. Methylglyoxal Synthase (MGSA), EC 4.2.3.3
   Dihydroxyacetone phosphate → methylglyoxal + phosphate  (cytosol)
   Genes: HMPREF9350_RS24025 or WP_000424181.1
   Rhea 17940; KEGG R01016; MetaNetX MNXR101551

29. Lactoylglutathione Lyase (LGTHL), EC 4.4.1.5
   Reduced glutathione + methylglyoxal → (R)-S-lactoylglutathionate(1-)  (cytosol)
   Genes: WP_001237796.1 or HMPREF9350_RS22125
   Rhea 19072; KEGG R02530; MetaNetX MNXR100355

30. Hydroxyacylglutathione Hydrolase (GLYOX), EC 3.1.2.6
   H2O + (R)-S-lactoylglutathionate(1-) → Reduced glutathione + H+ + D-lactate  (cytosol)
   Genes: WP_001052738.1 or HMPREF9350_RS05670
   Rhea 25248; KEGG R01736; MetaNetX MNXR100353

31. D-Lactate dehydrogenase irreversible (D_LACD), EC 1.1.2.4, 1.1.2.5
   2 Ferricytochrome c + D-lactate → 2 Ferrocytochrome C + 2 H+ + Pyruvate  (cytosol)
   Genes: HMPREF9350_RS13830 or WP_000097369.1 or HMPREF9350_RS05735
   MetaNetX MNXR68632

32. D-lactate dehydrogenase (LDH_D2), EC 1.1.2.4
   D-lactate + Ubiquinone-8 → Pyruvate + Ubiquinol-8  (cytosol)
   Genes: WP_000097369.1 or HMPREF9350_RS13830 or HMPREF9350_RS05735
   MetaNetX MNXR69308

33. phosphoenolpyruvate carboxylase (PPC), EC 4.1.1.31
   CO2 + H2O + Phosphoenolpyruvate → H+ + Oxaloacetate + phosphate  (cytosol)
   Genes: WP_001005579.1 or HMPREF9350_RS05995

34. Pyrophosphate:oxaloacetate carboxy-lyase (transphosphorylating) (PPIOAACL)
   Oxaloacetate + Diphosphate → CO2 + Phosphoenolpyruvate + phosphate  (cytosol)
   Genes: HMPREF9350_RS19515 or WP_000122080.1
   MetaNetX MNXR6073

Genes: HMPREF9350_RS10270, WP_001323994.1, WP_000183978.1, WP_000314002.1, WP_001075711.1, HMPREF9350_RS18765, WP_000044314.1, HMPREF9350_RS11495, HMPREF9350_RS12940, HMPREF9350_RS11685, WP_000168480.1, WP_001315617.1, WP_000095707.1, HMPREF9350_RS13040, HMPREF9350_RS21095, WP_024198467.1, WP_000816280.1, HMPREF9350_RS16455, HMPREF9350_RS0125945, HMPREF9350_RS25725, HMPREF9350_RS25720, WP_000737352.1, HMPREF9350_RS17980, WP_000855625.1, HMPREF9350_RS07890, HMPREF9350_RS14210, HMPREF9350_RS05235, HMPREF9350_RS11290, HMPREF9350_RS11295, HMPREF9350_RS11300, HMPREF9350_RS13830, WP_000097369.1, HMPREF9350_RS05735, WP_001052738.1, HMPREF9350_RS05670, WP_001013499.1, HMPREF9350_RS17850, HMPREF9350_RS15395, HMPREF9350_RS07895, HMPREF9350_RS05320, WP_000013588.1, HMPREF9350_RS20165, WP_001237796.1, HMPREF9350_RS22125, HMPREF9350_RS07790, WP_000342642.1, HMPREF9350_RS18725, HMPREF9350_RS24025, WP_000424181.1, HMPREF9350_RS21100, HMPREF9350_RS24920, HMPREF9350_RS24320, HMPREF9350_RS05970, HMPREF9350_RS24915, HMPREF9350_RS24325, HMPREF9350_RS05975, HMPREF9350_RS05720, HMPREF9350_RS24480, WP_001005579.1, HMPREF9350_RS05995, WP_000661649.1, HMPREF9350_RS17990, WP_000855388.1, HMPREF9350_RS17080, HMPREF9350_RS19515, WP_000122080.1, WP_000086722.1, WP_000582978.1, HMPREF9350_RS13035, WP_000815362.1